A KEGG organism pathway
Organism: Bartonella henselae BM1374163 (Prokaryotes > Bacteria > Alphaproteobacteria > Bartonella)
Derived from the reference map by orthology, which does not show that the pathway is active here.
Only part of this genome's gene assignments is listed here.

Interactions and regulation (reference wiring, genes placed by orthology)
- Key: -> activation, -| inhibition, => induced expression, =| repressed expression, --- binding, -+- dissociation, ..> indirect effect, -/- lost interaction, ... state change.
- Orthophosphate is linked to the complex of pstB + pstA + pstC + PRJBM_00254 [pstS] (relation type not given)
- L-Glutamate/L-Aspartate is linked to the complex of gltL + gltJ + gltK + gltI (relation type not given)
- Lipoprotein is linked to the complex of lolD + lolC (relation type not given)
- Heme is linked to the complex of ccmA + ccmB + ccmC (relation type not given)
- L-Valine/L-Leucine/L-Isoleucine is linked to the complex of livF + livG + livM + livH + livJ (relation type not given)
- D-Methionine is linked to the complex of PRJBM_01260 [metN] + yaeC (relation type not given)
- Fe2+/Manganese is linked to the complex of yfeB + yfeD + yfeC + yfeA (relation type not given)
- Biotin is linked to PRJBM_00290 [bioM] (relation type not given)
- sn-Glycerol 3-phosphate is linked to the complex of ugpC + ugpE + ugpA + ugpB (relation type not given)

Genes
- livG (PRJBM_00810): branched-chain amino acid transport system ATP-binding protein [K01995]
- livF (PRJBM_00809): branched-chain amino acid transport system ATP-binding protein [K01996]
- livH (PRJBM_00812): branched-chain amino acid transport system permease protein [K01997]
- livM (PRJBM_00811): branched-chain amino acid transport system permease protein [K01998]
- livJ (PRJBM_00813): branched-chain amino acid transport system substrate-binding protein [K01999]
- pstB (PRJBM_00257): phosphate transport system ATP-binding protein [K02036; EC 7.3.2.1]
- pstC (PRJBM_00255): phosphate transport system permease protein [K02037]
- pstA (PRJBM_00256): phosphate transport system permease protein [K02038]
- PRJBM_00254: periplasmic phosphate binding protein [K02040]
- PRJBM_01260: ABC transporter ATP-binding protein [K02071]
- yaeC (PRJBM_01259): D-methionine transport system substrate-binding protein [K02073]
- ccmA (PRJBM_00115): heme exporter protein A [K02193; EC 7.6.2.5]
- ccmB (PRJBM_00114): heme exporter protein B [K02194]
- ccmC (PRJBM_00113): heme exporter protein C [K02195]
- ugpB (PRJBM_00199): sn-glycerol 3-phosphate transport system substrate-binding protein [K05813]
- ugpA (PRJBM_00198): sn-glycerol 3-phosphate transport system permease protein [K05814]
- ugpE (PRJBM_00197): sn-glycerol 3-phosphate transport system permease protein [K05815]
- ugpC (PRJBM_00196): sn-glycerol 3-phosphate transport system ATP-binding protein [K05816; EC 7.6.2.10]
- lolC (PRJBM_00864): lipoprotein-releasing system permease protein [K09808]
- lolD (PRJBM_00863): lipoprotein-releasing system ATP-binding protein [K09810; EC 7.6.2.-]
- ftsX (PRJBM_01527): cell division transport system permease protein [K09811]
- ftsE (PRJBM_01526): cell division transport system ATP-binding protein [K09812]
- gltI (PRJBM_01026): glutamate/aspartate transport system substrate-binding protein [K10001]
- gltK (PRJBM_01028): glutamate/aspartate transport system permease protein [K10002]
- gltJ (PRJBM_01027): glutamate/aspartate transport system permease protein [K10003]
- gltL (PRJBM_01029): glutamate/aspartate transport system ATP-binding protein [K10004; EC 7.4.2.1]
- msbA (PRJBM_00048): ATP-binding cassette, subfamily B, bacterial MsbA [K11085; EC 7.5.2.6]
- yfeA (PRJBM_00085): manganese/iron transport system substrate-binding protein [K11604]
- yfeC (PRJBM_00087): manganese/iron transport system permease protein [K11605]
- yfeD (PRJBM_00088): manganese/iron transport system permease protein [K11606]
- yfeB (PRJBM_00086): manganese/iron transport system ATP-binding protein [K11607]
- dppB_1 (PRJBM_00249): microcin C transport system permease protein [K13894]
- dppC_1 (PRJBM_00250): microcin C transport system permease protein [K13895]
- dppD_1 (PRJBM_00251): microcin C transport system ATP-binding protein [K13896]
- PRJBM_00290: ABC transporter ATP-binding protein [K16784; EC 7.6.2.-]
- PRJBM_00529: ABC transporter ATP-binding protein [K24821]

Name of this pathway: ABC transporters - Bartonella henselae BM1374163
KEGG pathway bhn02010
Class: Environmental Information Processing > Membrane transport

The ATP-binding cassette (ABC) transporters form one of the largest known protein families, and are widespread in bacteria, archaea, and eukaryotes. They couple ATP hydrolysis to active transport of a wide variety of substrates such as ions, sugars, lipids, sterols, peptides, proteins, and drugs. The structure of a prokaryotic ABC transporter usually consists of three components; typically two integral membrane proteins each having six transmembrane segments, two peripheral proteins that bind and hydrolyze ATP, and a periplasmic (or lipoprotein) substrate-binding protein. Many of the genes for the three components form operons as in fact observed in many bacterial and archaeal genomes. On the other hand, in a typical eukaryotic ABC transporter, the membrane spanning protein and the ATP-binding protein are fused, forming a multi-domain protein with the membrane-spanning domain (MSD) and the nucleotide-binding domain (NBD).
